One subsystem of reference_database_800 (csiro/PLUM), a genome-scale metabolic model of Pseudomonas aeruginosa PAO1: 3 reactions.
The model file names no subsystems; reactions are grouped by the subsystem or pathway that their identifiers have in BiGG, VMH, KEGG or MetaCyc, so a group may be only a fragment of its pathway.

1. Carnitine O-palmitoyltransferase
   Nervonyl coenzyme A + L-Carnitine → Nervonyl carnitine + Coenzyme A  (cytosol)

2. C160 transport into the mitochondria
   L-Palmitoylcarnitine [cytosol] → L-Palmitoylcarnitine [mitochondrion]

3. Transport into the mitochondria (carnitine)
   Tetracosapentaenoyl carnitine [cytosol] → Tetracosapentaenoyl carnitine [mitochondrion]

Subsystem: Carnitine shuttle